Pathway: Pentose and glucuronate interconversions - Riemerella anatipestifer RA-CH-1
KEGG pathway rag00040
Organism: Riemerella anatipestifer RA-CH-1 (Prokaryotes > Bacteria > Bacteroidota > Riemerella)
Projected from a reference pathway through KEGG orthologs, so not all of it need apply to this organism.
Class: Metabolism > Carbohydrate metabolism

Reactions
- UDP-glucose <=> UDP-glucuronate. UDP-glucose + H2O + 2 NAD+ <=> UDP-glucuronate + 2 NADH + 2 H+ (R00286, EC 1.1.1.22). Catalysed by UDPglucose 6-dehydrogenase: B739_0382.
- D-Ribulose 5-phosphate <=> D-Xylulose 5-phosphate (R01529, EC 5.1.3.1). Catalysed by ribulose-phosphate 3-epimerase: B739_1203.
